Styrene degradation - Xanthomonas oryzae pv. oryzae PXO99A
KEGG pathway xop00643
Organism: Xanthomonas oryzae pv. oryzae PXO99A (Prokaryotes > Bacteria > other Gammaproteobacteria > Xanthomonas)
Derived from the reference map by orthology, which does not show that the pathway is active here.
Class: Metabolism > Xenobiotics biodegradation and metabolism

[Reactions]
Homogentisate => 4-Maleylacetoacetate. Homogentisate + Oxygen <=> 4-Maleylacetoacetate (R02519, EC 1.13.11.5). Catalysed by homogentisate 1,2-dioxygenase: hmgA (PXO_04215).
4-Maleylacetoacetate <=> 4-Fumarylacetoacetate (R03181, EC 5.2.1.2). Catalysed by maleylacetoacetate isomerase: maiA (PXO_03149).
4-Fumarylacetoacetate => Fumarate + Acetoacetate. Acetoacetate + Fumarate <=> 4-Fumarylacetoacetate + H2O (R01364, EC 3.7.1.2). Catalysed by fumarylacetoacetate (FAA) hydrolase: PXO_03148.
Acrylic acid => Propenoyl-CoA. Acetyl-CoA + Acrylic acid <=> Acetate + Propenoyl-CoA (R05509, EC 2.8.3.12). Catalysed by glutaconate CoA-transferase, subunit B: PXO_02904.
